Ubiquinone and other terpenoid-quinone biosynthesis in Escherichia coli J53
Subsystem of AGORA2 Escherichia coli J53, a genome-scale metabolic model of Escherichia coli J53, version 2.01. It holds 27 reactions and 18 genes.

- 2-Octaprenyl-3-methyl-6-methoxy-1,4-benzoquinone + NADPH + O2 → H2O + NADP+ + 2-Octaprenyl-3-methyl-5-hydroxy-6-methoxy-1,4-benzoquinone in the cytosol. oxidoreductase (EC 1.14.13.-), encoded by 1144303.3.3214_16.peg.
- S-Adenosyl-L-methionine + 2-Octaprenyl-3-methyl-5-hydroxy-6-methoxy-1,4-benzoquinone ⇌ S-Adenosyl-L-homocysteine + Ubiquinone-8 in the cytosol. 3-demethylubiquinone-9 3-o-methyltransferase (EC 2.1.1.64), encoded by 1144303.3.1554_11.peg or 1144303.3.1554_11.peg or 1144303.3.3970_11.peg or 1144303.3.3970_11.peg.
- S-Adenosyl-L-homocysteine + Menaquinol 7 + NADP+ → 2-Demethylmenaquinone 7 + S-Adenosyl-L-methionine + NADPH in the cytosol. S-adenosylmethione,2-demthylmenaquinone methyltransferase (menaquinone 7), no gene assigned.
- 2-Demethylmenaquinone 7 + CO2 + NADH + Diphosphate → 1,4-Dihydroxy-2-naphthoate + all-trans-Heptaprenyl diphosphate + NAD+ in the cytosol. 1,4-dihydroxy-2-naphthoate polyprenyltransferase (EC 2.5.1.74), no gene assigned.
- 1,4-Dihydroxy-2-naphthoate + all-trans-Octaprenyl diphosphate → 2-Demethylmenaquinone 8 + CO2 + H+ + Diphosphate in the cytosol. 1,4-dihydroxy-2-naphthoate octaprenyltransferase, encoded by 1144303.3.4361.peg.
- 2-Demethylmenaquinone 8 + S-Adenosyl-L-methionine ⇌ S-Adenosyl-L-homocysteine + H+ + Menaquinone 8 in the cytosol. S-adenosylmethione:2-demthylmenaquinone methyltransferase (menaquinone 8), encoded by 1144303.3.4459.peg.
- 1,4-Dihydroxy-2-naphthoate + H+ + all-trans-Octaprenyl diphosphate → 2-Demethylmenaquinol 8 + CO2 + Diphosphate in the cytosol. 1,4-dihydroxy-2-naphthoate octaprenyltransferase (EC 2.5.1.74), no gene assigned.
- 2-Demethylmenaquinol 8 + S-Adenosyl-L-methionine → S-Adenosyl-L-homocysteine + H+ + Menaquinol 8 in the cytosol. S-adenosylmethione:2-demthylmenaquinole methyltransferase (menaquinone 8) (EC 2.1.1.163), no gene assigned.
- 2-Octaprenyl-3-methyl-5-hydroxy-6-methoxy-1,4-benzoquinol + S-Adenosyl-L-methionine → S-Adenosyl-L-homocysteine + H+ + Ubiquinol-8 in the cytosol. 3-Dimethylubiquinonol 3-methyltransferase (EC 2.1.1.64), no gene assigned.
- 2-Octaprenyl-6-hydroxyphenol + S-Adenosyl-L-methionine → 2-Octaprenyl-6-methoxyphenol + S-Adenosyl-L-homocysteine + H+ in the cytosol. 2-octaprenyl-6-hydroxyphenol methylase (EC 2.1.1.222, 2.1.1.64), encoded by 1144303.3.1554_11.peg or 1144303.3.1554_11.peg or 1144303.3.3970_11.peg or 1144303.3.3970_11.peg.
- 2-Octaprenyl-6-methoxyphenol + O2 → 2-Octaprenyl-6-methoxy-1,4-benzoquinone + H2O in the cytosol. 2-octaprenyl-6-methoxyphenol hydroxylase (EC 1.14.13.-), encoded by 1144303.3.882.peg.
- 2-Octaprenyl-6-methoxyphenol + 2 ATP + 3 H2O + NAD+ → 2-Octaprenyl-6-methoxy-1,4-benzoquinol + 2 ADP + 3 H+ + NADH + 2 phosphate in the cytosol. 2-octaprenyl-6-methoxyphenol hydroxylase (anaerobic) (EC 1.14.13.-), no gene assigned.
- 2-Octaprenyl-6-methoxy-1,4-benzoquinol + S-Adenosyl-L-methionine → 2-Octaprenyl-3-methyl-6-methoxy- 1,4-benzoquinol + S-Adenosyl-L-homocysteine + H+ in the cytosol. 2-Octaprenyl-6-methoxy-benzoquinol methylase (EC 2.1.1.201), no gene assigned.
- 2-Octaprenyl-3-methyl-6-methoxy- 1,4-benzoquinol + 2 ATP + 3 H2O + NAD+ → 2-Octaprenyl-3-methyl-5-hydroxy-6-methoxy-1,4-benzoquinol + 2 ADP + 3 H+ + NADH + 2 phosphate in the cytosol. 2-Octaprenyl-3-methyl-6-methoxy-1,4-benzoquinol hydroxylase (anaerobic) (EC 1.14.13.-), no gene assigned.
- chorismate → 4-hydroxybenzoate + Pyruvate in the cytosol. Chorismate pyruvate lyase (EC 4.1.3.40), encoded by 1144303.3.4255_1.peg.
- 4-hydroxybenzoate + all-trans-Octaprenyl diphosphate → 3-Octaprenyl-4-hydroxybenzoate + Diphosphate in the cytosol. Hydroxybenzoate octaprenyltransferase (EC 2.5.1.39), encoded by 1144303.3.4254_4.peg.
- 3-Octaprenyl-4-hydroxybenzoate + H+ → 2-Octaprenylphenol + CO2 in the cytosol. Octaprenyl-hydroxybenzoate decarboxylase (EC 4.1.1.-), encoded by 1144303.3.4451_6.peg.
- 2-Octaprenylphenol + 2 ATP + 3 H2O + NAD+ → 2-Octaprenyl-6-hydroxyphenol + 2 ADP + 3 H+ + NADH + 2 phosphate in the cytosol. 2-Octaprenylphenol hydroxylase (anaerobic), no gene assigned.
- 2-Oxoglutarate + H+ + Isochorismate ⇌ 2-Succinyl-6-hydroxy-2,4-cyclohexadiene-1-carboxylate + CO2 + Pyruvate in the cytosol. 2 succinyl 6 hydroxy 2 4 cyclohexadiene 1 carboxylate synthase (EC 4.2.99.20, 2.2.1.9), no gene assigned.
- 2-Succinyl-6-hydroxy-2,4-cyclohexadiene-1-carboxylate → H2O + o-Succinylbenzoate in the cytosol. O-succinylbenzoate-CoA synthase (EC 4.2.1.-), encoded by 1144303.3.1522.peg.
- ATP + CoA + o-Succinylbenzoate → AMP + Diphosphate + O-Succinylbenzoyl-CoA in the cytosol. o-succinylbenzoate-CoA ligase (EC 6.2.1.26), encoded by 1144303.3.1523.peg.
- H+ + O-Succinylbenzoyl-CoA → 1,4-Dihydroxy-2-naphthoyl-CoA + H2O in the cytosol. 1,4-dihydroxy-2-naphthoyl-CoA synthase, encoded by OQE_RS13620.
- 1,4-Dihydroxy-2-naphthoyl-CoA + H2O → CoA + 1,4-Dihydroxy-2-naphthoate + H+ in the cytosol. 1,4-dihydroxy-2-naphthoyl-CoA hydrolase, encoded by 1144303.3.2124.peg.
- O-Succinylbenzoyl-CoA → CoA + 1,4-Dihydroxy-2-naphthoate in the cytosol. naphthoate synthase (EC 4.1.3.36), encoded by 1144303.3.1521.peg.
- chorismate ⇌ Isochorismate in the cytosol. isochorismate synthase (EC 5.4.99.6), encoded by 1144303.3.1518.peg or 1144303.3.3289.peg.
- 2-Oxoglutarate + H+ + Isochorismate → 2-Succinyl-5-enolpyruvyl-6-hydroxy-3-cyclohexene-1-carboxylate + CO2 in the cytosol. 2-succinyl-5-enolpyruvyl-6-hydroxy-3-cyclohexene-1-carboxylic-acid synthase (EC 2.2.1.9), encoded by 1144303.3.1519.peg.
- 2-Succinyl-5-enolpyruvyl-6-hydroxy-3-cyclohexene-1-carboxylate → 2-Succinyl-6-hydroxy-2,4-cyclohexadiene-1-carboxylate + Pyruvate in the cytosol. 2-succinyl-6-hydroxy-2,4-cyclohexadiene-1-carboxylate synthase (EC 4.2.99.20), encoded by 1144303.3.1520.peg.